methylglyoxal degradation V in Enterobacter hormaechei
Subsystem of Enterobacter-Hormaechei (paromita98/RECONSTRUCTION-OF-GENOME-SCALE-METABOLIC-MODEL), a genome-scale metabolic model of Enterobacter hormaechei. It holds 6 reactions and 12 genes.

- NADP + Lactaldehyde ⇌ H+ + NADPH + 2-Oxopropanal in the cytosol. lactaldehyde:NADP+ oxidoreductase (EC 1.1.1.283), encoded by NZ_CP035385_1_4016296_4017114.
- H2O + NAD + 2-Oxopropanal → 2 H+ + Pyruvate + NADH in the cytosol. Pyruvaldehyde:NAD+ oxidoreductase (EC 1.2.1.22), encoded by NZ_CP035385_1_1187028_1185559 or NZ_CP035385_1_2208877_2210373 or NZ_CP035385_1_2261572_2263008 or NZ_CP035385_1_2338123_2339532 or NZ_CP035385_1_2487326_2485905 or NZ_CP035385_1_3870163_3868730 or NZ_CP035385_1_4301117_4299681 or NZ_CP035385_1_4646031_4644496 or NZ_CP035385_1_571686_573065 or NZ_CP035385_1_590638_589175.
- H+ + NADPH + 2-Oxopropanal → NADP + L-Lactaldehyde in the cytosol. (S)-Lactaldehyde:NADP+ oxidoreductase (EC 1.1.1.283), encoded by NZ_CP035385_1_4016296_4017114.
- H2O + NAD + L-Lactaldehyde → 2 H+ + NADH + L-Lactate in the cytosol. (S)-lactaldehyde:NAD+ oxidoreductase (EC 1.2.1.21), encoded by NZ_CP035385_1_1187028_1185559 or NZ_CP035385_1_2208877_2210373 or NZ_CP035385_1_2261572_2263008 or NZ_CP035385_1_2338123_2339532 or NZ_CP035385_1_2487326_2485905 or NZ_CP035385_1_3870163_3868730 or NZ_CP035385_1_4301117_4299681 or NZ_CP035385_1_4646031_4644496 or NZ_CP035385_1_571686_573065 or NZ_CP035385_1_590638_589175.
- 2 Cytochrome c3+ + L-Lactate → 2 H+ + Pyruvate + 2 Cytochrome c2+ in the cytosol. (S)-Lactate:ferricytochrome-c 2-oxidoreductase (EC 1.1.2.3), encoded by NZ_CP035385_1_4664051_4665190.
- NADP + D-Lactaldehyde ⇌ H+ + NADPH + 2-Oxopropanal in the cytosol. lactaldehyde:NADP+ oxidoreductase (EC 1.1.1.283), encoded by NZ_CP035385_1_4016296_4017114.

Genes: NZ_CP035385_1_4664051_4665190, NZ_CP035385_1_1187028_1185559, NZ_CP035385_1_2208877_2210373, NZ_CP035385_1_2261572_2263008, NZ_CP035385_1_2338123_2339532, NZ_CP035385_1_2487326_2485905, NZ_CP035385_1_3870163_3868730, NZ_CP035385_1_4301117_4299681, NZ_CP035385_1_4646031_4644496, NZ_CP035385_1_571686_573065, NZ_CP035385_1_590638_589175, NZ_CP035385_1_4016296_4017114